glycolysis V (Pyrococcus) in an organism or community that the file does not name
Subsystem of miBC2022_Anaerocaecibacter_muris_CLA_AA_M11-draft (thh32/MiMiC2), a genome-scale metabolic model of an organism or community that the file does not name. It holds 21 reactions and 6 genes.

- 2-Phospho-D-glycerate <=> H2O + Phosphoenolpyruvate in the cytosol. 2-phospho-D-glycerate hydro-lyase (phosphoenolpyruvate-forming) (EC 4.2.1.11), encoded by NODE_5_length_175385_cov_428.275281_133231_134514. KEGG R00658; MetaNetX MNXR97932.
- H+ + ADP + Phosphoenolpyruvate => Pyruvate + ATP in the cytosol. ATP:pyruvate 2-O-phosphotransferase (EC 2.7.1.40), encoded by NODE_1_length_400106_cov_444.264081_107995_109407. KEGG R00200; MetaNetX MNXR103371.
- Pyruvate + H2O + ATP => 3 H+ + Phosphate + AMP + Phosphoenolpyruvate in the cytosol. ATP:pyruvate,water phosphotransferase (EC 2.7.9.2), no gene assigned. KEGG R00199; MetaNetX MNXR103140.
- H+ + Phosphoenolpyruvate + GDP => Pyruvate + GTP in the cytosol. GTP:pyruvate 2-O-phosphotransferase (EC 2.7.1.40), encoded by NODE_1_length_400106_cov_444.264081_107995_109407. KEGG R00430; MetaNetX MNXR100460.
- H+ + Phosphoenolpyruvate + CDP => Pyruvate + CTP in the cytosol. CTP:pyruvate 2-O-phosphotransferase (EC 2.7.1.40), encoded by NODE_1_length_400106_cov_444.264081_107995_109407. KEGG R00572; MetaNetX MNXR103373.
- H+ + UDP + Phosphoenolpyruvate => Pyruvate + UTP in the cytosol. UTP:pyruvate 2-O-phosphotransferase (EC 2.7.1.40), encoded by NODE_1_length_400106_cov_444.264081_107995_109407. KEGG R00659; MetaNetX MNXR103372.
- H+ + Phosphoenolpyruvate + IDP => Pyruvate + ITP in the cytosol. ITP:pyruvate 2-O-phosphotransferase (EC 2.7.1.40), encoded by NODE_1_length_400106_cov_444.264081_107995_109407. KEGG R00724; MetaNetX MNXR103374.
- H+ + Phosphoenolpyruvate + dADP => Pyruvate + dATP in the cytosol. dATP:pyruvate 2-O-phosphotransferase (EC 2.7.1.40), encoded by NODE_1_length_400106_cov_444.264081_107995_109407. KEGG R01138; MetaNetX MNXR97145.
- H+ + Phosphoenolpyruvate + dGDP => Pyruvate + dGTP in the cytosol. dGTP:pyruvate 2-O-phosphotransferase (EC 2.7.1.40), encoded by NODE_1_length_400106_cov_444.264081_107995_109407. KEGG R01858; MetaNetX MNXR95613.
- H+ + Phosphoenolpyruvate + NDP => Pyruvate + NTP in the cytosol. NTP:pyruvate O2-phosphotransferase (EC 2.7.1.40), encoded by NODE_1_length_400106_cov_444.264081_107995_109407. KEGG R02320; MetaNetX MNXR107441.
- D-glucose-6-phosphate <=> D-fructose-6-phosphate in the cytosol. D-glucose-6-phosphate aldose-ketose-isomerase (EC 5.3.1.9), encoded by NODE_1_length_400106_cov_444.264081_397449_398777. KEGG R00771; MetaNetX MNXR106678.
- beta-D-Glucose 6-phosphate <=> D-fructose-6-phosphate in the cytosol. beta-D-Glucose 6-phosphate ketol-isomerase (EC 5.3.1.9), encoded by NODE_1_length_400106_cov_444.264081_397449_398777.
- D-fructose-1,6-bisphosphate <=> Glycerone-phosphate + Glyceraldehyde3-phosphate in the cytosol. D-fructose-1,6-bisphosphate D-glyceraldehyde-3-phosphate-lyase (glycerone-phosphate-forming) (EC 4.1.2.13, 4.1.2.7), encoded by NODE_9_length_69915_cov_456.240528_3189_4106. KEGG R01068; MetaNetX MNXR99459.
- Glyceraldehyde3-phosphate <=> Glycerone-phosphate in the cytosol. D-glyceraldehyde-3-phosphate aldose-ketose-isomerase (EC 5.3.1.1), encoded by NODE_7_length_114401_cov_452.492285_63130_63870. KEGG R01015; MetaNetX MNXR104918.
- Sedoheptulose 1,7-bisphosphate <=> Glycerone-phosphate + D-Erythrose4-phosphate in the cytosol. Sedoheptulose 1,7-bisphosphate D-glyceraldehyde-3-phosphate-lyase (EC 4.1.2.13, 4.1.2.7), encoded by NODE_9_length_69915_cov_456.240528_3189_4106. KEGG R01829; MetaNetX MNXR99461.
- D-fructose-1-phosphate <=> Glycerone-phosphate + D-Glyceraldehyde in the cytosol. D-Fructose 1-phosphate D-glyceraldehyde-3-phosphate-lyase (EC 4.1.2.13, 4.1.2.7), encoded by NODE_9_length_69915_cov_456.240528_3189_4106. KEGG R02568; MetaNetX MNXR99460.
- 1,6-di-O-phosphonato-beta-D-fructofuranose <=> Glycerone-phosphate + Glyceraldehyde3-phosphate in the cytosol. beta-D-fructose-1,6-bisphosphate D-glyceraldehyde-3-phosphate-lyase (glycerone-phosphate-forming) (EC 4.1.2.13, 4.1.2.7), encoded by NODE_9_length_69915_cov_456.240528_3189_4106.
- 2-Phospho-D-glycerate <=> 3-Phosphoglycerate in the cytosol. 2-Phospho-D-glycerate 2,3-phosphomutase (EC 5.4.2.12), encoded by NODE_7_length_114401_cov_452.492285_63941_65440. KEGG R01518; MetaNetX MNXR102547.
- D-glucose-6-phosphate <=> beta-D-Glucose 6-phosphate in the cytosol. alpha-D-Glucose 6-phosphate ketol-isomerase (EC 5.3.1.9), encoded by NODE_1_length_400106_cov_444.264081_397449_398777.
- 3-Phospho-D-erythronate <=> H2O + Phosphoenol-4-deoxy-3-tetrulosonate in the cytosol. 3-Phospho-D-erythronate hydro-lyase (EC 4.2.1.11), encoded by NODE_5_length_175385_cov_428.275281_133231_134514. KEGG R04206; MetaNetX MNXR108733.
- 6-O-phosphonato-alpha-D-glucopyranose <=> 6-O-phosphonato-beta-D-fructofuranose in the cytosol. alpha-D-Glucose 6-phosphate ketol-isomerase (EC 5.3.1.9), encoded by NODE_1_length_400106_cov_444.264081_397449_398777.

Genes: NODE_1_length_400106_cov_444.264081_107995_109407, NODE_5_length_175385_cov_428.275281_133231_134514, NODE_1_length_400106_cov_444.264081_397449_398777, NODE_7_length_114401_cov_452.492285_63130_63870, NODE_9_length_69915_cov_456.240528_3189_4106, NODE_7_length_114401_cov_452.492285_63941_65440